Pathway: Metabolic pathways - Haloimpatiens sporogenes
KEGG pathway hspg01100
Organism: Haloimpatiens sporogenes (Prokaryotes > Bacteria > Clostridia > Haloimpatiens)
Derived from the reference map by orthology, which does not show that the pathway is active here.
Only part of this genome's gene assignments is listed here.
Class: Pathway map

Reactions:
Fumarate <=> (S)-Malate. (S)-Malate <=> Fumarate + H2O (R01082, EC 4.2.1.2). Catalysed by fumarate hydratase subunit beta: ACER0A_012570.
Acetaldehyde <=> Acetyl-CoA. Acetaldehyde + CoA + NAD+ <=> Acetyl-CoA + NADH + H+ (R00228, EC 1.2.1.10). Catalysed by acetaldehyde dehydrogenase / alcohol dehydrogenase: adhE (ACER0A_005860).
3-Phospho-D-glyceroyl phosphate <=> D-Glyceraldehyde 3-phosphate. D-Glyceraldehyde 3-phosphate + Orthophosphate + NAD+ <=> 3-Phospho-D-glyceroyl phosphate + NADH + H+ (R01061, EC 1.2.1.12). Catalysed by glyceraldehyde 3-phosphate dehydrogenase (phosphorylating): gap (ACER0A_011245).
D-Glyceraldehyde 3-phosphate <=> Glycerone phosphate (R01015, EC 5.3.1.1). Catalysed by triosephosphate isomerase (TIM): tpiA (ACER0A_011235).
L-Methionine <=> S-Adenosyl-L-methionine. Orthophosphate + Diphosphate + S-Adenosyl-L-methionine <=> ATP + L-Methionine + H2O (R00177, EC 2.5.1.6). Catalysed by S-adenosylmethionine synthetase: metK (ACER0A_009880).
S-Methyl-5-thio-D-ribose 1-phosphate <=> S-Methyl-5-thio-D-ribulose 1-phosphate (R04420, EC 5.3.1.23). Catalysed by methylthioribose-1-phosphate isomerase: mtnA (ACER0A_005900).
Cobalt-precorrin 5B <=> Cobalt-precorrin 6. Cobalt-precorrin 5B + S-Adenosyl-L-methionine <=> Cobalt-precorrin 6 + S-Adenosyl-L-homocysteine (R07773, EC 2.1.1.195). Catalysed by cobalt-precorrin-5B (C1)-methyltransferase: cbiD (ACER0A_002580).
L-Glutamate <=> L-Glutamyl-tRNA(Glu). tRNA(Glu) + L-Glutamate + ATP <=> L-Glutamyl-tRNA(Glu) + Diphosphate + AMP (R05578, EC 6.1.1.17). Catalysed by glutamyl-tRNA synthetase: gltX (ACER0A_013750).
(2S,4S)-4-Hydroxy-2,3,4,5-tetrahydrodipicolinate <=> 2,3,4,5-Tetrahydrodipicolinate. 2,3,4,5-Tetrahydrodipicolinate + NAD+ + H2O <=> (2S,4S)-4-Hydroxy-2,3,4,5-tetrahydrodipicolinate + NADH + H+ (R04198, EC 1.17.1.8). Catalysed by 4-hydroxy-tetrahydrodipicolinate reductase: dapB (ACER0A_003460).
(2S,4S)-4-Hydroxy-2,3,4,5-tetrahydrodipicolinate <=> 2,3,4,5-Tetrahydrodipicolinate. 2,3,4,5-Tetrahydrodipicolinate + NADP+ + H2O <=> (2S,4S)-4-Hydroxy-2,3,4,5-tetrahydrodipicolinate + NADPH + H+ (R04199, EC 1.17.1.8). Catalysed by 4-hydroxy-tetrahydrodipicolinate reductase: dapB.
Nicotinate D-ribonucleotide <=> Deamino-NAD+. ATP + Nicotinate D-ribonucleotide <=> Diphosphate + Deamino-NAD+ (R03005, EC 2.7.7.18). Catalysed by nicotinate-nucleotide adenylyltransferase: nadD (ACER0A_004220).
2-Dehydro-3-deoxy-D-arabino-heptonate 7-phosphate <=> 3-Dehydroquinate. 2-Dehydro-3-deoxy-D-arabino-heptonate 7-phosphate <=> 3-Dehydroquinate + Orthophosphate (R03083, EC 4.2.3.4). Catalysed by 3-dehydroquinate synthase: aroB (ACER0A_006035).
Orotate + 5-Phospho-alpha-D-ribose 1-diphosphate <=> Orotidine 5'-phosphate. Orotidine 5'-phosphate + Diphosphate <=> Orotate + 5-Phospho-alpha-D-ribose 1-diphosphate (R01870, EC 2.4.2.10). Catalysed by orotate phosphoribosyltransferase: pyrE (ACER0A_008515).
dTDP-glucose <=> dTDP-4-oxo-6-deoxy-D-glucose. dTDP-glucose <=> dTDP-4-oxo-6-deoxy-D-glucose + H2O (R06513, EC 4.2.1.46). Catalysed by dTDP-glucose 4,6-dehydratase: rfbB (ACER0A_002845).
Xanthosine 5'-phosphate <=> GMP. ATP + Xanthosine 5'-phosphate + Ammonia <=> AMP + Diphosphate + GMP (R01230, EC 6.3.5.2). Catalysed by GMP synthase (glutamine-hydrolysing): guaA (ACER0A_009525).
Xanthosine 5'-phosphate <=> GMP. ATP + Xanthosine 5'-phosphate + L-Glutamine + H2O <=> AMP + Diphosphate + GMP + L-Glutamate (R01231, EC 6.3.5.2). Catalysed by GMP synthase (glutamine-hydrolysing): guaA.
UMP <=> UDP. ATP + UMP <=> ADP + UDP (R00158, EC 2.7.4.22). Catalysed by uridylate kinase: pyrH (ACER0A_006885).
UDP-alpha-D-galactose <=> UDP-glucose. UDP-glucose <=> UDP-alpha-D-galactose (R00291, EC 5.1.3.2). Catalysed by UDP-glucose 4-epimerase: galE (ACER0A_002535).
L-Glutamate <=> L-Glutamine. L-Glutamine + H2O <=> L-Glutamate + Ammonia (R00256, EC 3.5.1.2). Catalysed by glutaminase: glsA (ACER0A_004055).
D-Glutamate <=> D-Glutamine. D-Glutamine + H2O <=> D-Glutamate + Ammonia (R01579, EC 3.5.1.2). Catalysed by glutaminase: glsA.
Guanine <=> GMP. GMP + Diphosphate <=> Guanine + 5-Phospho-alpha-D-ribose 1-diphosphate (R01229, EC 2.4.2.8). Catalysed by hypoxanthine phosphoribosyltransferase: hpt (ACER0A_013260).
Xanthine <=> Xanthosine 5'-phosphate. Xanthosine 5'-phosphate + Diphosphate <=> Xanthine + 5-Phospho-alpha-D-ribose 1-diphosphate (R02142, EC 2.4.2.8). Catalysed by hypoxanthine phosphoribosyltransferase: hpt.
IMP <=> Hypoxanthine. IMP + Diphosphate <=> Hypoxanthine + 5-Phospho-alpha-D-ribose 1-diphosphate (R01132, EC 2.4.2.8). Catalysed by hypoxanthine phosphoribosyltransferase: hpt.
alpha-D-Glucose 6-phosphate <=> alpha-D-Glucose. Protein N(pi)-phospho-L-histidine + D-Glucose <=> Protein histidine + alpha-D-Glucose 6-phosphate (R02738, EC 2.7.1.199). Catalysed by glucose PTS system EIICBA or EIICB component: ptsG (ACER0A_005715).
CMP <=> Cytidine. ATP + Cytidine <=> ADP + CMP (R00513, EC 2.7.1.48). Catalysed by uridine kinase: udk (ACER0A_006475).
CMP <=> Cytidine. UTP + Cytidine <=> UDP + CMP (R00516). Catalysed by uridine kinase: udk.
CMP <=> Cytidine. GTP + Cytidine <=> GDP + CMP (R00517, EC 2.7.1.48). Catalysed by uridine kinase: udk.
CMP <=> Cytidine. dATP + Cytidine <=> dADP + CMP (R01548). Catalysed by uridine kinase: udk.
CMP <=> Cytidine. dGTP + Cytidine <=> dGDP + CMP (R02091). Catalysed by uridine kinase: udk.
CMP <=> Cytidine. dCTP + Cytidine <=> dCDP + CMP (R02371). Catalysed by uridine kinase: udk.
CMP <=> Cytidine. dUTP + Cytidine <=> dUDP + CMP (R02372). Catalysed by uridine kinase: udk.
UMP <=> Uracil. UMP + Diphosphate <=> Uracil + 5-Phospho-alpha-D-ribose 1-diphosphate (R00966, EC 2.4.2.9). Catalysed by uracil phosphoribosyltransferase: upp (ACER0A_010025).
UMP <=> Uridine. UTP + Uridine <=> UDP + UMP (R00967). Catalysed by uridine kinase: udk.
UMP <=> Uridine. GTP + Uridine <=> GDP + UMP (R00968, EC 2.7.1.48). Catalysed by uridine kinase: udk.
UMP <=> Uridine. ITP + Uridine <=> IDP + UMP (R00970). Catalysed by uridine kinase: udk.
UMP <=> Uridine. dGTP + Uridine <=> dGDP + UMP (R01880). Catalysed by uridine kinase: udk.
UMP <=> Uridine. dTTP + Uridine <=> dTDP + UMP (R02097). Catalysed by uridine kinase: udk.
UMP <=> Uridine. dCTP + Uridine <=> dCDP + UMP (R02327). Catalysed by uridine kinase: udk.
UMP <=> Uridine. dUTP + Uridine <=> dUDP + UMP (R02332). Catalysed by uridine kinase: udk.
3,4-Dihydroxymandelaldehyde <=> 3,4-Dihydroxyphenylethyleneglycol. 3,4-Dihydroxyphenylethyleneglycol + NAD+ <=> 3,4-Dihydroxymandelaldehyde + NADH + H+ (R04880, EC 1.1.1.1). Catalysed by acetaldehyde dehydrogenase / alcohol dehydrogenase: adhE.
Ethanol <=> Acetaldehyde. Ethanol + NAD+ <=> Acetaldehyde + NADH + H+ (R00754, EC 1.1.1.1). Catalysed by acetaldehyde dehydrogenase / alcohol dehydrogenase: adhE.
Butanal <=> Butanoyl-CoA. Butanal + CoA + NAD+ <=> Butanoyl-CoA + NADH + H+ (R01172, EC 1.2.1.10). Catalysed by acetaldehyde dehydrogenase / alcohol dehydrogenase: adhE.
Nicotinamide D-ribonucleotide <=> NAD+. ATP + Nicotinamide D-ribonucleotide <=> Diphosphate + NAD+ (R00137, EC 2.7.7.18). Catalysed by nicotinate-nucleotide adenylyltransferase: nadD.
trans-3-Chloroallyl aldehyde <=> trans-3-Chloro-2-propene-1-ol. trans-3-Chloro-2-propene-1-ol + NAD+ <=> trans-3-Chloroallyl aldehyde + NADH + H+ (R05233, EC 1.1.1.1). Catalysed by acetaldehyde dehydrogenase / alcohol dehydrogenase: adhE.
cis-3-Chloroallyl aldehyde <=> cis-3-Chloro-2-propene-1-ol. cis-3-Chloro-2-propene-1-ol + NAD+ <=> cis-3-Chloroallyl aldehyde + NADH + H+ (R05234, EC 1.1.1.1). Catalysed by acetaldehyde dehydrogenase / alcohol dehydrogenase: adhE.

Other genes on the map:
atpA (ACER0A_009980): F-type H+/Na+-transporting ATPase subunit alpha [K02111; EC 7.1.2.2, 7.2.2.1]
atpD (ACER0A_009970): F-type H+/Na+-transporting ATPase subunit beta [K02112; EC 7.1.2.2, 7.2.2.1]
ACER0A_006170: V-type ATP synthase subunit E [K02121]
